Cardiolipin Biosynthesis CL(18:1(9Z)/22:5(7Z,10Z,13Z,16Z,19Z)/22:5(7Z,10Z,13Z,16Z,19Z)/22:6(4Z,7Z,10Z,13Z,16Z,19Z)) (SMP0094702, PW095723)

Organism: Rattus norvegicus
Category: Metabolic

Summary:
Cardiolipin (CL) is an important component of the inner mitochondrial membrane where it constitutes about 20% of the total lipid composition. It is essential for the optimal function of numerous enzymes that are involved in mitochondrial energy metabolism (Wikipedia). Cardiolipin biosynthesis occurs mainly in the mitochondria, but there also exists an alternative synthesis route for CDP-diacylglycerol that takes place in the endoplasmic reticulum. This second route may supplement this pathway. All membrane-localized enzymes are coloured dark green in the image. First, dihydroxyacetone phosphate (or glycerone phosphate) from glycolysis is used by the cytosolic enzyme glycerol-3-phosphate dehydrogenase [NAD(+)] to synthesize sn-glycerol 3-phosphate. Second, the mitochondrial outer membrane enzyme glycerol-3-phosphate acyltransferase esterifies an acyl-group to the sn-1 position of sn-glycerol 3-phosphate to form 1-acyl-sn-glycerol 3-phosphate (lysophosphatidic acid or LPA). Third, the enzyme 1-acyl-sn-glycerol-3-phosphate acyltransferase converts LPA into phosphatidic acid (PA or 1,2-diacyl-sn-glycerol 3-phosphate) by esterifying an acyl-group to the sn-2 position of the glycerol backbone. PA is then transferred to the inner mitochondrial membrane to continue cardiolipin synthesis. Fourth, magnesium-dependent phosphatidate cytidylyltransferase catalyzes the conversion of PA into CDP-diacylglycerol. Fifth, CDP-diacylglycerol--glycerol-3-phosphate 3-phosphatidyltransferase synthesizes phosphatidylglycerophosphate (PGP). Sixth, phosphatidylglycerophosphatase and protein-tyrosine phosphatase dephosphorylates PGP to form phosphatidylglycerol (PG). Last, cardiolipin synthase catalyzes the synthesis of cardiolipin by transferring a phosphatidyl group from a second CDP-diacylglycerol to PG. It requires a divalent metal cation cofactor.

Steps:
1. NADH + Dihydroxyacetone phosphate + Hydrogen Ion => NAD + Glycerol 3-phosphate; catalyst: Glycerol-3-phosphate dehydrogenase [NAD(+)], cytoplasmic (Gpd1l)
2. Oleoyl-CoA + Glycerol 3-phosphate => Coenzyme A + LPA(18:1(9Z)/0:0); catalyst: Glycerol-3-phosphate acyltransferase 2, mitochondrial (Gpat2)
3. Clupanodonoyl-CoA + LPA(18:1(9Z)/0:0) => Coenzyme A + PA(18:1(9Z)/22:5(7Z,10Z,13Z,16Z,19Z)); catalyst: 1-acylglycerol-3-phosphate O-acyltransferase 1
4. Transport: PA(18:1(9Z)/22:5(7Z,10Z,13Z,16Z,19Z)) [Mitochondrial Outer Membrane] => PA(18:1(9Z)/22:5(7Z,10Z,13Z,16Z,19Z)) [Mitochondrial Inner Membrane]
5. Cytidine triphosphate + PA(18:1(9Z)/22:5(7Z,10Z,13Z,16Z,19Z)) => CDP-DG(18:1(9Z)/22:5(7Z,10Z,13Z,16Z,19Z)) + Pyrophosphate; catalyst: Phosphatidate cytidylyltransferase (Cds2); EC 2.7.7.41
6. CDP-DG(18:1(9Z)/22:5(7Z,10Z,13Z,16Z,19Z)) + Glycerol 3-phosphate => Cytidine monophosphate + PGP(18:1(9Z)/22:5(7Z,10Z,13Z,16Z,19Z)); catalyst: CDP-diacylglycerol--glycerol-3-phosphate 3-phosphatidyltransferase (Pgs1); EC 2.7.8.5
7. Water + PGP(18:1(9Z)/22:5(7Z,10Z,13Z,16Z,19Z)) => PG(18:1(9Z)/22:5(7Z,10Z,13Z,16Z,19Z)) + Phosphate; catalyst: Phosphatidylglycerophosphatase and protein-tyrosine phosphatase 1 (Ptpmt1)
8. PG(18:1(9Z)/22:5(7Z,10Z,13Z,16Z,19Z)) + CDP-DG(22:5(7Z,10Z,13Z,16Z,19Z)/22:6(4Z,7Z,10Z,13Z,16Z,19Z)) => CL(18:1(9Z)/22:5(7Z,10Z,13Z,16Z,19Z)/22:5(7Z,10Z,13Z,16Z,19Z)/22:6(4Z,7Z,10Z,13Z,16Z,19Z)) + Cytidine monophosphate; catalyst: Cardiolipin synthase (CMP-forming) (Crls1)

Linked pathways:
Glycolysis via Dihydroxyacetone phosphate

Proteins:
Phosphatidate cytidylyltransferase (Cds2, G3V8W2); Phosphatidylglycerophosphatase and protein-tyrosine phosphatase 1 (Ptpmt1, G3V7B6); CDP-diacylglycerol--glycerol-3-phosphate 3-phosphatidyltransferase (Pgs1, D4A5W8); Cardiolipin synthase (CMP-forming) (Crls1, Q5U2V5); Glycerol-3-phosphate dehydrogenase [NAD(+)] (Gpd1l, D3ZAP9); Glycerol-3-phosphate acyltransferase 2, mitochondrial (Gpat2, D3ZI76); 1-acylglycerol-3-phosphate O-acyltransferase 1

Metabolites:
CDP-DG(18:1(9Z)/22:5(7Z,10Z,13Z,16Z,19Z)); CDP-DG(22:5(7Z,10Z,13Z,16Z,19Z)/22:6(4Z,7Z,10Z,13Z,16Z,19Z)); CL(18:1(9Z)/22:5(7Z,10Z,13Z,16Z,19Z)/22:5(7Z,10Z,13Z,16Z,19Z)/22:6(4Z,7Z,10Z,13Z,16Z,19Z)); Clupanodonoyl-CoA; Coenzyme A; Cytidine monophosphate; Cytidine triphosphate; Dihydroxyacetone phosphate; Glycerol 3-phosphate; Hydrogen Ion; LPA(18:1(9Z)/0:0); NAD; NADH; Oleoyl-CoA; PA(18:1(9Z)/22:5(7Z,10Z,13Z,16Z,19Z)); PG(18:1(9Z)/22:5(7Z,10Z,13Z,16Z,19Z)); PGP(18:1(9Z)/22:5(7Z,10Z,13Z,16Z,19Z)); Phosphate; Pyrophosphate; Water